Histidine metabolism in Vibrio parahaemolyticus BB22OP
Subsystem of AGORA2 Vibrio parahaemolyticus BB22OP, a genome-scale metabolic model of Vibrio parahaemolyticus BB22OP, version 2.01. It holds 19 reactions and 27 genes.

1. ATP phosphoribosyltransferase (ATPPRT), EC 2.4.2.17
   ATP + 5-Phospho-alpha-D-ribose 1-diphosphate -> Diphosphate + 1-(5-Phosphoribosyl)-ATP  (cytosol)
   Genes: 1211705.3.1073_1.peg

2. phosphoribosyl-ATP pyrophosphatase (PRATPP), EC 3.6.1.31
   Water + 1-(5-Phosphoribosyl)-ATP -> proton + Diphosphate + 1-(5-Phosphoribosyl)-AMP  (cytosol)
   Genes: 1211705.3.1080_5_4.peg

3. phosphoribosyl-AMP cyclohydrolase (PRAMPC), EC 3.5.4.19
   Water + 1-(5-Phosphoribosyl)-AMP -> 1-(5-Phosphoribosyl)-5-[(5-phosphoribosylamino)methylideneamino]imidazole-4-carboxamide  (cytosol)
   Genes: 1211705.3.1080_5_4.peg

4. 1-(5-phosphoribosyl)-5-[(5-phosphoribosylamino)methylideneamino)imidazole-4-carboxamide isomerase (PRMICI), EC 5.3.1.16
   1-(5-Phosphoribosyl)-5-[(5-phosphoribosylamino)methylideneamino]imidazole-4-carboxamide <-> 5-[(5-phospho-1-deoxyribulos-1-ylamino)methylideneamino]-1-(5-phosphoribosyl)imidazole-4-carboxamide  (cytosol)
   Genes: 1211705.3.1078_6.peg

5. Imidazole-glycerol-3-phosphate synthase (IG3PS), EC 2.4.2.-
   L-glutamine + 5-[(5-phospho-1-deoxyribulos-1-ylamino)methylideneamino]-1-(5-phosphoribosyl)imidazole-4-carboxamide -> 5-Amino-1-(5-Phospho-D-ribosyl)imidazole-4-carboxamide + D-erythro-1-(Imidazol-4-yl)glycerol 3-phosphate + L-glutamate + proton  (cytosol)
   Genes: 1211705.3.1077_7.peg

6. imidazoleglycerol-phosphate dehydratase (IGPDH), EC 4.2.1.19
   D-erythro-1-(Imidazol-4-yl)glycerol 3-phosphate -> Water + 3-(Imidazol-4-yl)-2-oxopropyl phosphate  (cytosol)
   Genes: 1211705.3.1076_11_8.peg

7. Histidinol-phosphate aminotransferase (EC 2.6.1.9) (HSTPTr)
   2-Oxoglutarate + L-Histidinol phosphate <-> L-glutamate + 3-(Imidazol-4-yl)-2-oxopropyl phosphate  (cytosol)
   Genes: 1211705.3.1075_9.peg

8. histidinol-phosphatase (HISTP), EC 3.1.3.15
   Water + L-Histidinol phosphate -> L-Histidinol + hydrogenphosphate  (cytosol)
   Genes: 1211705.3.1076_11_8.peg

9. histidinol dehydrogenase (HISTD), EC 1.1.1.23
   Water + L-Histidinol + 2 Nicotinamide adenine dinucleotide -> 3 proton + L-histidine + 2 Nicotinamide adenine dinucleotide - reduced  (cytosol)
   Genes: 1211705.3.1074_15.peg

10. Histidase (HISD), EC 4.3.1.3
   L-histidine -> Ammonium + Urocanate  (cytosol)
   Genes: WP_005462642.1 or VPBB_RS06095 or WP_015296420.1

11. Urocanase (URCN), EC 4.2.1.49
   Water + Urocanate -> 4-Imidazolone-5-propanoate  (cytosol)
   Genes: VPBB_RS06100 or WP_015296589.1

12. Imidazolonepropionase (IZPN), EC 3.5.2.7
   4-Imidazolone-5-propanoate + Water -> N-Formimidoyl-L-glutamate + proton  (cytosol)
   Genes: (VPBB_RS06110 or WP_015296591.1) or WP_005482584.1

13. formimidoylglutamase (FGLU), EC 3.5.3.8
   N-Formimidoyl-L-glutamate + Water + proton -> Formamide + L-glutamate  (cytosol)
   Genes: VPBB_RS06105 or VPBB_RS14195

14. Glutamate Formimidoyltransferase (GluForTx), EC 2.1.2.5, 4.3.1.4
   N-Formimidoyl-L-glutamate + proton + 5,6,7,8-Tetrahydrofolate -> 5-Formiminotetrahydrofolate + L-glutamate  (cytosol)

15. Histidine Decarboxylase (HISDC), EC 4.1.1.22, 4.1.1.28
   proton + L-histidine -> Carbon dioxide + Histamine  (cytosol)
   Genes: WP_015297401.1 or VPBB_RS13445

16. L-histidinol:NAD+ oxidoreductase (HISTDOX)
   L-Histidinol + Nicotinamide adenine dinucleotide <-> proton + L-Histidinal + Nicotinamide adenine dinucleotide - reduced  (cytosol)
   Genes: (VPBB_RS05450 or WP_005480396.1) or (VPBB_RS05450 or WP_005480396.1)

17. L-histidinal:NAD+ oxidoreductase (HISTLOX)
   Water + L-Histidinal + Nicotinamide adenine dinucleotide -> 2 proton + L-histidine + Nicotinamide adenine dinucleotide - reduced  (cytosol)
   Genes: (WP_005480396.1 or VPBB_RS05450) or (WP_005480396.1 or VPBB_RS05450)

18. Imidazole Acetaldeyde Dehydrogenase (IMACTD), EC 1.2.1.3
   Water + imidazole-4-acetaldehyde + Nicotinamide adenine dinucleotide -> 2 proton + imidazol-4-ylacetate + Nicotinamide adenine dinucleotide - reduced  (cytosol)
   Genes: VPBB_RS07930 or VPBB_RS18730 or WP_015313155.1 or WP_015296820.1

19. N-Formyl-L-aspartate amidohydrolase (NFASPAH)
   Water + N-Formyl-L-aspartate <-> L-aspartate + Formate  (cytosol)
   Genes: WP_015312894.1 or VPBB_RS16710

Genes: 1211705.3.1073_1.peg, VPBB_RS06105, VPBB_RS14195, WP_005462642.1, VPBB_RS06095, WP_015296420.1, WP_015297401.1, VPBB_RS13445, 1211705.3.1074_15.peg, VPBB_RS05450, WP_005480396.1, 1211705.3.1076_11_8.peg, 1211705.3.1075_9.peg, 1211705.3.1077_7.peg, VPBB_RS07930, VPBB_RS18730, WP_015313155.1, WP_015296820.1, VPBB_RS06110, WP_015296591.1, WP_005482584.1, WP_015312894.1, VPBB_RS16710, 1211705.3.1080_5_4.peg, 1211705.3.1078_6.peg, VPBB_RS06100, WP_015296589.1